One subsystem of Xanthomonas_campestris_pv._campestris_str._ATCC_33913_SEED_model (yw595/SEED), a genome-scale metabolic model of Xanthomonas campestris pv. campestris str. ATCC 33913: 11 reactions and 9 genes.
The model file names no subsystems; reactions are grouped by the subsystem or pathway that their identifiers have in BiGG, VMH, KEGG or MetaCyc, so a group may be only a fragment of its pathway.

1. ATP:nicotinamide-nucleotide adenylyltransferase, EC 2.7.7.18
   ATP + Nicotinamide ribonucleotide <-> NAD + PPi  (cytosol)
   Genes: peg.3685

2. ATP:NAD+ 2'-phosphotransferase, EC 2.7.1.23
   ATP + NAD <-> NADP + ADP  (cytosol)
   Genes: peg.1659

3. Nicotinamide-nucleotide:pyrophosphate, EC 2.4.2.12
   PPi + Nicotinamide ribonucleotide <-> H+ + PRPP + Nicotinamide  (cytosol)
   Genes: peg.3684

4. Nicotinate D-ribonucleotide:pyrophosphate phosphoribosyltransferase, EC 2.4.2.11
   PPi + Nicotinate ribonucleotide <-> H+ + PRPP + Niacin  (cytosol)
   Genes: peg.747

5. Nicotinate-nucleotide:pyrophosphate phosphoribosyltransferase, EC 2.4.2.19
   2 H+ + PRPP + Quinolinate -> CO2 + PPi + Nicotinate ribonucleotide  (cytosol)
   Genes: peg.2671

6. ATP:nicotinamide-nucleotide adenylyltransferase, EC 2.7.7.18
   ATP + Nicotinate ribonucleotide <-> PPi + Deamido-NAD  (cytosol)
   Genes: peg.2785

7. Deamino-NAD+:ammonia ligase (AMP-forming), EC 6.3.1.5, 6.3.5.1
   ATP + NH3 + Deamido-NAD -> NAD + PPi + AMP  (cytosol)
   Genes: peg.3302

8. Deamido-NAD+:L-glutamine amido-ligase (AMP-forming), EC 6.3.5.1
   H2O + ATP + L-Glutamine + Deamido-NAD -> NAD + PPi + AMP + L-Glutamate  (cytosol)
   Genes: peg.3302

9. Nicotinate D-ribonucleotide phosphohydrolase, EC 3.1.3.5
   H2O + Nicotinate ribonucleotide -> Phosphate + H+ + Nicotinate D-ribonucleoside  (cytosol)
   Genes: peg.1660

10. Nicotinamide amidohydrolase, EC 3.5.1.19, 3.5.1.4
   H2O + Nicotinamide -> NH3 + Niacin  (cytosol)
   Genes: peg.2516

11. Nicotinamide ribonucleotide phosphohydrolase, EC 3.1.3.5
   H2O + Nicotinamide ribonucleotide -> Phosphate + H+ + N-Ribosylnicotinamide  (cytosol)
   Genes: peg.1660

Subsystem: Nicotinate and nicotinamide metabolism